One subsystem of EMBL GEMs Trueperella pyogenes 331 TPYO, a genome-scale metabolic model of Trueperella pyogenes 331 TPYO: 30 reactions and 16 genes.
The model file names no subsystems; reactions are grouped by the subsystem or pathway that their identifiers have in BiGG, VMH, KEGG or MetaCyc, so a group may be only a fragment of its pathway.

1. 4 aminobutyrate reversible transport in via proton symport
   4-Aminobutanoate [extracellular space] + H+ [extracellular space] <=> 4-Aminobutanoate [cytosol] + H+ [cytosol]
   Genes: WP_048713009.1

2. Acetaldehyde reversible transport
   Acetaldehyde [extracellular space] <=> Acetaldehyde [cytosol]
   Genes: none (spontaneous)

3. Adenine transport in via proton symport
   Adenine [extracellular space] + H+ [extracellular space] => Adenine [cytosol] + H+ [cytosol]

4. L alanine reversible transport via proton symport
   L-Alanine [extracellular space] + H+ [extracellular space] <=> L-Alanine [cytosol] + H+ [cytosol]
   Genes: WP_048711277.1 or WP_048712858.1 or WP_048714311.1

5. Benzoate transport (diffusion)
   Benzoate [extracellular space] <=> Benzoate [cytosol]
   Genes: none (spontaneous)

6. Choline transport via proton symport
   Choline [extracellular space] + H+ [extracellular space] <=> Choline [cytosol] + H+ [cytosol]

7. CO2 transporter via diffusion
   CO2 [extracellular space] <=> CO2 [cytosol]
   Genes: none (spontaneous)

8. M-diaminopimelic acid ABC transport
   ATP [cytosol] + H2O [cytosol] + Meso-2,6-Diaminoheptanedioate [extracellular space] => Meso-2,6-Diaminoheptanedioate [cytosol] + ADP [cytosol] + H+ [cytosol] + Phosphate [cytosol]

9. D lactate transport via proton symport
   H+ [extracellular space] + D-Lactate [extracellular space] <=> H+ [cytosol] + D-Lactate [cytosol]
   Genes: WP_048711755.1

10. D-glucose transport in via proton symport
   D-Glucose [extracellular space] + H+ [extracellular space] => D-Glucose [cytosol] + H+ [cytosol]
   Genes: WP_048712743.1

11. Glyceraldehyde facilitated diffusion
   D-Glyceraldehyde [extracellular space] <=> D-Glyceraldehyde [cytosol]
   Genes: WP_048711345.1

12. Glycolate transport via proton symport, reversible
   Glycolate [extracellular space] + H+ [extracellular space] <=> Glycolate [cytosol] + H+ [cytosol]
   Genes: WP_048711755.1

13. Glycerol transport via channel
   Glycerol [cytosol] <=> Glycerol [extracellular space]
   Genes: WP_048711345.1

14. Glycine reversible transport via proton symport
   Glycine [extracellular space] + H+ [extracellular space] <=> Glycine [cytosol] + H+ [cytosol]
   Genes: WP_048712858.1 or WP_048714311.1

15. Guanine reversible transport via proton symport
   Guanine [extracellular space] + H+ [extracellular space] => Guanine [cytosol] + H+ [cytosol]
   Genes: WP_080978620.1

16. H2O transport via diffusion
   H2O [extracellular space] <=> H2O [cytosol]
   Genes: none (spontaneous)

17. H2St
   Hydrogen sulfide [extracellular space] <=> Hydrogen sulfide [cytosol]
   Genes: none (spontaneous)

18. Hypoxanthine reversible transport via proton symport
   H+ [extracellular space] + Hypoxanthine [extracellular space] => H+ [cytosol] + Hypoxanthine [cytosol]
   Genes: WP_080978620.1

19. Potassium reversible transport  via proton symport
   H+ [extracellular space] + Potassium [extracellular space] => H+ [cytosol] + Potassium [cytosol]
   Genes: WP_048711456.1 or (WP_048711456.1 and WP_080978622.1)

20. L lactate reversible transport via proton symport
   H+ [extracellular space] + L-Lactate [extracellular space] <=> H+ [cytosol] + L-Lactate [cytosol]
   Genes: WP_048711755.1

21. L lysine reversible transport via proton symport
   H+ [extracellular space] + L-Lysine [extracellular space] => H+ [cytosol] + L-Lysine [cytosol]
   Genes: WP_048714176.1

22. Sodium proton antiporter  HNA is 11
   Sodium [cytosol] + H+ [extracellular space] => H+ [cytosol] + Sodium [extracellular space]
   Genes: WP_048711761.1

23. Sodium proton antiporter (H:NA is 1.5)
   2 Sodium [cytosol] + 3 H+ [extracellular space] => 3 H+ [cytosol] + 2 Sodium [extracellular space]
   Genes: WP_048711954.1

24. Ammonia reversible transport
   Ammonium [extracellular space] <=> Ammonium [cytosol]
   Genes: none (spontaneous)

25. NMN transport via NMN glycohydrolase, EC 3.2.2.14
   H2O [cytosol] + NMN [extracellular space] => H+ [cytosol] + Nicotinamide [cytosol] + Alpha-D-Ribose 5-phosphate [cytosol]

26. O2 transport  diffusion
   O2 [extracellular space] <=> O2 [cytosol]
   Genes: none (spontaneous)

27. Phosphate reversible transport via symport
   H+ [extracellular space] + Phosphate [extracellular space] <=> H+ [cytosol] + Phosphate [cytosol]
   Genes: WP_048712327.1 or WP_048713856.1

28. Spermidine transport out via proton antiport
   Spermidine [cytosol] + H+ [extracellular space] => H+ [cytosol] + Spermidine [extracellular space]
   Genes: WP_048711496.1

29. Thiamine transport in via proton symport
   H+ [extracellular space] + Thiamin [extracellular space] => H+ [cytosol] + Thiamin [cytosol]

30. Urea transport via facilitate diffusion
   Urea [extracellular space] <=> Urea [cytosol]
   Genes: WP_048711345.1

Subsystem: Transport, extracellular